Ubiquinone and other terpenoid-quinone biosynthesis in an organism or community that the file does not name
Subsystem of 1496.5998.PATRIC.KEGGprot.bhi (csbl/cdifficile_diet_interactions), a genome-scale metabolic model of an organism or community that the file does not name. It holds 15 reactions and 28 genes.
The model file names no subsystems; reactions are grouped by the subsystem or pathway that their identifiers have in BiGG, VMH, KEGG or MetaCyc, so a group may be only a fragment of its pathway.
Identifiers like pdc:CDIF630_03092 are KEGG genes, often of other species, which seem to stand in for this genome's matching genes.

1. Tyrosine Transaminase, EC 2.6.1.1, 2.6.1.5, 2.6.1.57
   L-Tyrosine + 2-Oxoglutarate <=> p-hydroxyphenylpyruvate + L-Glutamate  (cytosol)
   Genes: pdc:CDIF630_03092 or cdf:CD630_23820 or cdf:CD630_13390 or cdf:CD630_15490 or cdf:CD630_01070 or tep:TepRe1_2041 or cdf:CD630_22000 or mdv:C5Q96_00430

2. 4-Hydroxyphenylpyruvate-Dioxygenase-Rxn.E, EC 1.13.11.27
   O2 + p-hydroxyphenylpyruvate => Homogentisate + CO2  (cytosol)
   Genes: eta:ETA_15010

3. R05614, EC 2.1.1.64
   S-Adenosyl-L-methionine + 2-Octaprenyl-3-methyl-5-hydroxy-6-methoxy-1,4-benzoquinone <=> S-Adenosyl-homocysteine + Ubiquinone-8 + 3 H+  (cytosol)
   Genes: caci:CLOAM1842 or abao:BEQ56_10890 or bsaf:BSL056_18985 or dmz:X794_02625

4. S-Adenosyl-L-Methionine:3-(All-Trans-Octaprenyl)Benzene-1,2-Diol 2-O-Methyltransferase, EC 2.1.1.222
   2-Octaprenyl-6-hydroxyphenol + S-Adenosyl-L-methionine <=> 2-Octaprenyl-6-methoxyphenol + S-Adenosyl-homocysteine + H+  (cytosol)
   Genes: caci:CLOAM1842 or abao:BEQ56_10890 or bsaf:BSL056_18985 or dmz:X794_02625

5. S-Adenosyl-L-Methionine:3-Polyprenylcatechol 1-O-Methyltransferase;, EC 2.1.1.-, 2.1.1.222
   3-Polyprenylcatechol + S-Adenosyl-L-methionine <=> 2-Polyprenyl-6-methoxyphenol + S-Adenosyl-homocysteine + H+  (cytosol)
   Genes: caci:CLOAM1842 or abao:BEQ56_10890 or bsaf:BSL056_18985 or dmz:X794_02625

6. R08781, EC 2.1.1.114, 2.1.1.64
   2-Polyprenyl-3-methyl-5-hydroxy-6-methoxy-1,4-benzoquinone + S-Adenosyl-L-methionine <=> Q + S-Adenosyl-homocysteine  (cytosol)
   Genes: caci:CLOAM1842 or abao:BEQ56_10890 or bsaf:BSL056_18985 or dmz:X794_02625

7. R08774, EC 2.1.1.201
   2-Polyprenyl-6-methoxy-1,4-benzoquinone + S-Adenosyl-L-methionine <=> 2-Polyprenyl-3-methyl-6-methoxy-1,4-benzoquinone + S-Adenosyl-homocysteine + H+  (cytosol)
   Genes: abat:CFX1CAM_1193 or ppac:PAP_00210 or dly:Dehly_0113 or sali:L593_04045

8. S-Adenosyl-L-Methione:Demethylmenaquinone Methyltransferase, EC 2.1.1.163
   2dmmq7 + S-Adenosyl-L-methionine <=> mql7 + S-Adenosyl-homocysteine + H+  (cytosol)
   Genes: abat:CFX1CAM_1193 or ppac:PAP_00210 or dly:Dehly_0113 or sali:L593_04045

9. S-adenosyl-L-methione:demethylmenaquinol methyltransferase, EC 2.1.1.163
   Demethylmenaquinol + S-Adenosyl-L-methionine <=> Menaquinol + S-Adenosyl-homocysteine + H+  (cytosol)
   Genes: abat:CFX1CAM_1193 or ppac:PAP_00210 or dly:Dehly_0113 or sali:L593_04045

10. Nadh:Menaquinone Oxidoreductase, EC 1.6.5.2
   NADH + H+ + mql7 <=> NAD + Menaquinol  (cytosol)
   Genes: cdc:CD196_1330 or dwd:DSCW_49790 or dat:HRM2_16600 or mhi:Mhar_2273 or bbp:BBPR_1114 or cdf:CD630_08100 or dto:TOL2_C35980 or rpj:N234_36945

11. rxn03397_c, EC 2.1.1.201
   2-Octaprenyl-6-methoxy-1,4-benzoquinone + S-Adenosyl-L-methionine => 2-Octaprenyl-3-methyl-6-methoxy-1,4-benzoquinone + S-Adenosyl-homocysteine + H+  (cytosol)
   Genes: abat:CFX1CAM_1193 or ppac:PAP_00210 or dly:Dehly_0113 or sali:L593_04045

12. rxn04674, EC 2.1.1.163
   Demethylphylloquinone + S-Adenosyl-L-methionine => Vitamin K1 + S-Adenosyl-homocysteine + H+  (cytosol)
   Genes: abat:CFX1CAM_1193 or ppac:PAP_00210 or dly:Dehly_0113 or sali:L593_04045

13. RXN-2562, EC 2.1.1.95
   delta-Tocopherol + S-Adenosyl-L-methionine => beta-Tocopherol + S-Adenosyl-homocysteine + H+  (cytosol)
   Genes: syp:SYNPCC7002_A1791 or plp:Ple7327_2620

14. S-adenosyl-L-methionine:gamma-tocopherol 5-O-methyltransferase, EC 2.1.1.95
   gamma-Tocopherol + S-Adenosyl-L-methionine => Vitamin E + S-Adenosyl-homocysteine + H+  (cytosol)
   Genes: syp:SYNPCC7002_A1791 or plp:Ple7327_2620

15. 4-hydroxy-3-polyprenylbenzoate carboxy-lyase, EC 4.1.1.-
   2-Polyprenylphenol + CO2 <=> 4-Hydroxy-3-polyprenylbenzoate + H+  (cytosol)
   Genes: din:Selin_2041

Genes: pdc:CDIF630_03092, cdf:CD630_23820, cdf:CD630_13390, cdf:CD630_15490, cdf:CD630_01070, tep:TepRe1_2041, cdf:CD630_22000, mdv:C5Q96_00430, caci:CLOAM1842, abao:BEQ56_10890, bsaf:BSL056_18985, dmz:X794_02625, abat:CFX1CAM_1193, ppac:PAP_00210, dly:Dehly_0113, sali:L593_04045, syp:SYNPCC7002_A1791, plp:Ple7327_2620, cdc:CD196_1330, dwd:DSCW_49790, dat:HRM2_16600, mhi:Mhar_2273, bbp:BBPR_1114, cdf:CD630_08100, dto:TOL2_C35980, rpj:N234_36945, eta:ETA_15010, din:Selin_2041